# Cobalamin transport and metabolism - Amycolatopsis mediterranei RB
KEGG pathway amz04980
Organism: Amycolatopsis mediterranei RB (Prokaryotes > Bacteria > Actinomycetota > Amycolatopsis)
Genes are placed on KEGG's reference pathway by orthology. The organism may not use every step.
Class: Organismal Systems > Digestive system

## Interactions and regulation (reference wiring, genes placed by orthology)
* B737_7655 [MMAB] activates Cob(II)alamin by binding.
* Cobamide coenzyme activates B737_0911 [MUT]/B737_0912 [MUT].
* Cobamide coenzyme binds argK.
* argK binds B737_0911 [MUT]/B737_0912 [MUT].

## Genes
* B737_7655: diol dehydratase [K00798; EC 2.5.1.17]
* argK (B737_1570): LAO/AO transport system kinase [K07588; EC 3.6.5.-]
* argK (B737_0913): LAO/AO transport system kinase [K07588; EC 3.6.5.-]
* B737_0911: methylmalonyl-CoA mutase [K01847; EC 5.4.99.2]
* B737_0912: methylmalonyl-CoA mutase [K01847; EC 5.4.99.2]
* metH (B737_4860): 5-methyltetrahydrofolate--homocysteine methyltransferase [K00548; EC 2.1.1.13]
* metH (B737_5113): 5-methyltetrahydrofolate--homocysteine methyltransferase [K00548; EC 2.1.1.13]
